1261060.4 (emmamglass/bacterialvaginosis_interactions): Carbon fixation in photosynthetic organisms
Organism: Gardnerella vaginalis JCP7672
3 reactions and 4 genes.
The model file names no subsystems; reactions are grouped by the subsystem or pathway that their identifiers have in BiGG, VMH, KEGG or MetaCyc, so a group may be only a fragment of its pathway.
Identifiers like gvg:HMPREF0421_20576 are KEGG genes, often of other species, which seem to stand in for this genome's matching genes.

1. D-fructose-6-phosphate D-erythrose-4-phosphate-lyase (adding phosphate, acetyl-phosphate-forming) (rxn15060_c), EC 4.1.2.22
   6-O-phosphonato-beta-D-fructofuranose + Phosphate -> Acetylphosphate + H2O + D-Erythrose4-phosphate  (cytosol)
   Genes: gvg:HMPREF0421_20576

2. Sedoheptulose 1,7-Bisphosphate D-Glyceraldehyde-3-Phosphate-Lyase (rxn31868_c), EC 4.1.2.-, 4.1.2.13
   Glycerone-phosphate + D-Erythrose4-phosphate <-> Sedoheptulose 1,7-bisphosphate  (cytosol)
   Genes: gvh:HMPREF9231_1338

3. Transketolase, Putative (rxn31366_c), EC 2.2.1.1
   D-fructose-6-phosphate + Glyceraldehyde3-phosphate <-> D-Xylulose5-phosphate + D-Erythrose4-phosphate  (cytosol)
   Genes: gvh:HMPREF9231_0780 or apv:Apar_0129